Nucleotide interconversion in Enterococcus faecalis Fly1
Subsystem of AGORA2 Enterococcus faecalis Fly1, a genome-scale metabolic model of Enterococcus faecalis Fly1, version 2.01. It holds 75 reactions and 54 genes.

1. 2,3-Cyclic UMP 3-nucleotidohydrolase (23PDE2), EC 3.1.4.16
   2,3-cyclic UMP(1-) + H2O -> 3-UMP(2-) + H+  (cytosol)
   Genes: EFKG_RS09260

2. 2,3-Cyclic CMP 3-nucleotidohydrolase (23PDE4), EC 3.1.4.16
   2,3-Cyclic CMP + H2O -> 3-cmp + H+  (cytosol)
   Genes: EFKG_RS09260

3. 2,3-Cyclic AMP 3-nucleotidohydrolase (23PDE7), EC 3.1.4.16
   2,3-Cyclic AMP + H2O -> 3-AMP(2-) + H+  (cytosol)
   Genes: EFKG_RS09260

4. 2,3-Cyclic GMP 3-nucleotidohydrolase (23PDE9), EC 3.1.4.16
   2,3-Cyclic GMP + H2O -> 3-GMP + H+  (cytosol)
   Genes: EFKG_RS09260

5. Adenylate Kinase (ADK1), EC 2.7.4.3
   AMP + ATP <-> 2 ADP  (cytosol)
   Genes: 565649.5.1100_17.peg

6. Adentylate Kinase (GTP) (ADK3), EC 2.7.4.10, 2.7.4.4
   AMP + GTP <-> ADP + GDP  (cytosol)
   Genes: 565649.5.1100_17.peg

7. Adenylate Cyclase (ADNCYC), EC 4.6.1.1
   ATP -> 3,5-cyclic AMP(1-) + Diphosphate  (cytosol)
   Genes: EFKG_RS10725 or EFKG_RS10725

8. ADPribose Diphosphatase (ADPRDP), EC 3.6.1.13
   ADPribose + H2O -> AMP + 2 H+ + alpha-D-Ribose 5-phosphate  (cytosol)
   Genes: EFKG_RS10610 or WP_002356449.1

9. 3, 5-Bisphosphate Nucleotidase (BPNT), EC 3.1.3.7, 3.1.3.97
   H2O + adenosine 3,5-bismonophosphate(4-) -> AMP + phosphate  (cytosol)

10. ATPcytidine 5-Phosphotransferase (CYTDK1), EC 2.7.1.213, 2.7.1.48
   ATP + Cytidine -> ADP + CMP + H+  (cytosol)
   Genes: EFKG_RS07660 or WP_002355702.1

11. cytidine kinase (GTP) (CYTDK2), EC 2.7.1.213, 2.7.1.48
   Cytidine + GTP -> CMP + GDP + H+  (cytosol)
   Genes: EFKG_RS07660 or WP_002355702.1

12. Cytidylate Kinase (CMP) (CYTK1), EC 2.7.4.14, 2.7.4.25
   ATP + CMP <-> ADP + CDP  (cytosol)
   Genes: EFKG_RS14935 or WP_002357612.1

13. adenylate kinase (CTP) (ADK5)
   AMP + CTP <-> ADP + CDP  (cytosol)
   Genes: 565649.5.1100_17.peg

14. Nucleoside-Diphosphate Kinase (ATP:CDP) (NDPK3), EC 2.7.4.6
   ATP + CDP <-> ADP + CTP  (cytosol)
   Genes: EFKG_RS08670 or WP_002381321.1

15. ribonucleoside-triphosphate reductase (CTP) (RNTR3), EC 1.17.4.2
   CTP + Reduced thioredoxin -> dCTP + H2O + Oxidized thioredoxin  (cytosol)
   Genes: EFKG_RS10355

16. adenylate kinase (dCTP) (ADK8)
   AMP + dCTP <-> ADP + dCDP  (cytosol)
   Genes: 565649.5.1100_17.peg

17. Cytidylate Kinase (dCMP) (CYTK2), EC 2.7.4.13, 2.7.4.14, 2.7.4.25
   ATP + dCMP <-> ADP + dCDP  (cytosol)
   Genes: EFKG_RS14935 or WP_002357612.1

18. Nucleoside-Diphosphate Kinase (ATP:dCDP) (NDPK7), EC 2.7.4.6
   ATP + dCDP <-> ADP + dCTP  (cytosol)
   Genes: EFKG_RS08670 or WP_002381321.1

19. Ribonucleoside-Diphosphate Reductase (CDP) (RNDR3), EC 1.17.4.1
   CDP + Reduced thioredoxin -> dCDP + H2O + Oxidized thioredoxin  (cytosol)
   Genes: EFKG_RS06700 and (EFKG_RS15205 or EFKG_RS06705) and EFKG_RS06695

20. Deoxyuridine Kinase (ATP:Deoxyuridine) (DURIK1), EC 2.7.1.145, 2.7.1.21
   ATP + Deoxyuridine -> ADP + dUMP + H+  (cytosol)
   Genes: (EFKG_RS11260 or WP_002356618.1) or WP_025187348.1

21. Thymidylate Synthase (TMDS), EC 2.1.1.45
   dUMP + 5,10-Methylenetetrahydrofolate -> 7,8-Dihydrofolate + dTMP  (cytosol)
   Genes: 565649.5.1850_20.peg

22. DTMP Kinase (DTMPK), EC 2.7.4.12, 2.7.4.13, 2.7.4.9
   ATP + dTMP -> ADP + dTDP  (cytosol)
   Genes: EFKG_RS10305 or WP_002356366.1

23. adenylate kinase (dTTP) (ADK10)
   AMP + dTTP <-> ADP + dTDP  (cytosol)
   Genes: 565649.5.1100_17.peg

24. Nucleoside-Diphosphate Kinase (ATP:dTDP) (NDPK4), EC 2.7.4.6
   ATP + dTDP <-> ADP + dTTP  (cytosol)
   Genes: EFKG_RS08670 or WP_002381321.1

25. ATP:dUMP Phosphotransferase (URIDK3), EC 3.2.1.18
   ATP + dUMP <-> ADP + dUDP  (cytosol)
   Genes: EFKG_RS04820 or EFKG_RS11070 or WP_002354915.1 or WP_002367148.1

26. adenylate kinase (dUTP) (ADK11)
   AMP + dUTP <-> ADP + dUDP  (cytosol)
   Genes: 565649.5.1100_17.peg

27. Nucleoside-Diphosphate Kinase (ATP:dUDP) (NDPK6), EC 2.7.4.6
   ATP + dUDP <-> ADP + dUTP  (cytosol)
   Genes: EFKG_RS08670 or WP_002381321.1

28. Deoxyuridine Phosphorylase (DURIPP), EC 2.4.2.1, 2.4.2.2, 2.4.2.3, 2.4.2.4
   Deoxyuridine + phosphate <-> 2-Deoxy-D-ribose 1-phosphate + uracil  (cytosol)
   Genes: (EFKG_RS09580 or EFKG_RS09585) or (EFKG_RS09530 or WP_002356165.1) or (WP_002359338.1 or WP_002356180.1)

29. Inosine hydrolase (INSH), EC 3.2.2.8
   H2O + Inosine -> Hypoxanthine + D-ribose  (cytosol)
   Genes: EFKG_RS13310 or WP_002376589.1

30. hypoxanthine dehydrogenase (HXAND), EC 1.17.1.4
   H2O + Hypoxanthine + NAD+ -> H+ + NADH + Xanthine  (cytosol)
   Genes: EFKG_RS11190 or EFKG_RS11190

31. Purine-Nucleoside Phosphorylase (Xanthosine) (PUNP7), EC 2.4.2.-, 2.4.2.1
   phosphate + xanthosine <-> alpha-D-Ribose 1-phosphate + Xanthine  (cytosol)
   Genes: (EFKG_RS09580 or EFKG_RS09585) or (WP_002356180.1 or WP_002359338.1)

32. Purine-Nucleoside Phosphorylase (Adenosine) (PUNP1), EC 2.4.2.1
   Adenosine + phosphate <-> Adenine + alpha-D-Ribose 1-phosphate  (cytosol)
   Genes: (EFKG_RS09580 or EFKG_RS09585) or (WP_002359338.1 or WP_002356180.1)

33. adenine deaminase (ADD), EC 3.5.4.2
   Adenine + H2O + H+ -> Hypoxanthine + Ammonium  (cytosol)
   Genes: WP_025187333.1 or EFKG_RS16525

34. Nucleoside-Diphosphate Kinase (ATP:GDP) (NDPK1), EC 2.7.4.6
   ATP + GDP <-> ADP + GTP  (cytosol)
   Genes: EFKG_RS08670 or WP_002381321.1

35. Nucleoside-Diphosphate Kinase (ATP:DIDP) (NDPK10), EC 2.7.4.6
   ATP + dIDP <-> ADP + dITP(4-)  (cytosol)
   Genes: WP_002381321.1

36. Nucleoside-Diphosphate Kinase (ATP:UDP) (NDPK2), EC 2.7.4.6
   ATP + UDP <-> ADP + UTP  (cytosol)
   Genes: 565649.5.724_16.peg

37. CTP Synthase (NH3) (CTPS1), EC 6.3.4.2
   ATP + Ammonium + UTP -> ADP + CTP + 2 H+ + phosphate  (cytosol)
   Genes: EFKG_RS16930

38. UTPcytidine 5-phosphotransferase (CYTDK4), EC 2.7.1.48
   Cytidine + UTP -> CMP + H+ + UDP  (cytosol)
   Genes: EFKG_RS07660 or WP_002355702.1

39. ribonucleoside-triphosphate reductase (UTP) (RNTR4), EC 1.17.4.2
   Reduced thioredoxin + UTP -> dUTP + H2O + Oxidized thioredoxin  (cytosol)
   Genes: EFKG_RS10355

40. Uridine triphosphate:AMP phosphotransferase (UTPATPT), EC 2.7.4.10
   AMP + UTP <-> ADP + UDP  (cytosol)
   Genes: 565649.5.1100_17.peg

41. ATP:nucleoside-phosphate phosphotransferase (NPPH)
   ATP + Nucleoside phosphate <-> ADP + Nucleoside diphosphate  (cytosol)
   Genes: WP_002354915.1 or EFKG_RS11070 or EFKG_RS04820 or WP_002367148.1

42. 5-Nucleotidase (AMP) (NTD7), EC 3.1.3.5
   AMP + H2O -> Adenosine + phosphate  (cytosol)
   Genes: WP_025187195.1 or EFKG_RS09260

43. Adenosine Kinase (ADNK1), EC 2.7.1.20, 2.7.1.74
   Adenosine + ATP -> ADP + AMP + H+  (cytosol)
   Genes: EFKG_RS07910 or WP_002385031.1

44. Ribonucleoside-Diphosphate Reductase (ADP) (RNDR1), EC 1.17.4.1
   ADP + Reduced thioredoxin -> dADP + H2O + Oxidized thioredoxin  (cytosol)
   Genes: EFKG_RS06695 and (EFKG_RS06705 or EFKG_RS15205) and EFKG_RS06700

45. adenylate kinase (dATP) (ADK7)
   AMP + dATP <-> ADP + dADP  (cytosol)
   Genes: 565649.5.1100_17.peg

46. guanylate kinase (GMPdATP) (GK2), EC 2.7.4.8
   dATP + GMP <-> dADP + GDP  (cytosol)
   Genes: WP_002354915.1 or EFKG_RS04820 or EFKG_RS11070 or WP_002367148.1

47. Nucleoside-Diphosphate Kinase (ATP:dADP) (NDPK8), EC 2.7.4.6
   ATP + dADP <-> ADP + dATP  (cytosol)
   Genes: EFKG_RS08670 or WP_002381321.1

48. ATP:AMP Phosphotransferase Ec:2.7.4.11 (r0345)
   ATP + dAMP(2-) <-> ADP + dADP  (cytosol)
   Genes: WP_002356223.1 or EFKG_RS09770

49. Ribonucleoside-Diphosphate Reductase (GDP) (RNDR2), EC 1.17.4.1
   GDP + Reduced thioredoxin -> dGDP + H2O + Oxidized thioredoxin  (cytosol)
   Genes: EFKG_RS06695 and (EFKG_RS06705 or EFKG_RS15205) and EFKG_RS06700

50. adenylate kinase (dGTP) (ADK9)
   AMP + dGTP <-> ADP + dGDP  (cytosol)
   Genes: 565649.5.1100_17.peg

51. Deoxyguanylate Kinase (dGMP:ATP) (DGK1), EC 2.7.4.12, 2.7.4.13, 2.7.4.8
   ATP + dGMP <-> ADP + dGDP  (cytosol)
   Genes: (WP_002354915.1 or EFKG_RS04820 or EFKG_RS11070 or WP_002367148.1) or (WP_002367148.1 or WP_002354915.1 or EFKG_RS04820 or EFKG_RS11070)

52. Nucleoside-Diphosphate Kinase (ATP:dGDP) (NDPK5), EC 2.7.4.6
   ATP + dGDP <-> ADP + dGTP  (cytosol)
   Genes: EFKG_RS08670 or WP_002381321.1

53. Nucleoside triphosphate tripolyhydrolase (NTPTP1), EC 3.1.5.1
   dGTP + H2O -> Deoxyguanosine + triphosphate(5-)  (cytosol)
   Genes: WP_002371997.1

54. ATP:Deoxyguanosine 5-Phosphotransferase (r0456), EC 2.7.1.113
   ATP + Deoxyguanosine -> ADP + dGMP + H+  (cytosol)
   Genes: ((WP_002355594.1 or EFKG_RS07275) and EFKG_RS07275) or EFKG_RS07275

55. 5-Nucleotidase (dGMP) (NTD8), EC 3.1.3.5, 3.1.3.89
   dGMP + H2O -> Deoxyguanosine + phosphate  (cytosol)
   Genes: WP_025187195.1 or EFKG_RS09260

56. adenylate kinase (Inorganic triphosphate) (ADK2), EC 2.7.4.3
   AMP + triphosphate(5-) <-> ADP + Diphosphate  (cytosol)
   Genes: EFKG_RS09770 or WP_002356223.1

57. Ribonucleoside-Diphosphate Reductase (UDP) (RNDR4), EC 1.17.4.1
   Reduced thioredoxin + UDP -> dUDP + H2O + Oxidized thioredoxin  (cytosol)
   Genes: (EFKG_RS15205 or EFKG_RS06705) and EFKG_RS06695 and EFKG_RS06700

58. ribonucleoside-triphosphate reductase (ATP) (RNTR1), EC 1.17.4.2
   ATP + Reduced thioredoxin -> dATP + H2O + Oxidized thioredoxin  (cytosol)
   Genes: EFKG_RS10355

59. ribonucleoside-triphosphate reductase (GTP) (RNTR2), EC 1.17.4.2
   GTP + Reduced thioredoxin -> dGTP + H2O + Oxidized thioredoxin  (cytosol)
   Genes: EFKG_RS10355

60. Thymidine Kinase (ATP:Thymidine) (TMDK1), EC 2.7.1.145, 2.7.1.21
   ATP + Thymidine -> ADP + dTMP + H+  (cytosol)
   Genes: (WP_002356618.1 or EFKG_RS11260) or WP_025187348.1

61. UMP Kinase (UMPK), EC 2.7.4.14, 2.7.4.22, 2.7.4.4
   ATP + UMP <-> ADP + UDP  (cytosol)
   Genes: (EFKG_RS09770 or WP_002356223.1) or (EFKG_RS04820 or EFKG_RS11070 or WP_002354915.1 or WP_002367148.1)

62. Adenylosuccinate Synthase (ADSS), EC 6.3.4.4
   L-aspartate + GTP + IMP -> N6-(1,2-Dicarboxyethyl)-AMP + GDP + 2 H+ + phosphate  (cytosol)
   Genes: 565649.5.952.peg

63. ITPcytidine 5-phosphotransferase (CYTDK3), EC 2.7.4.14
   Cytidine + ITP(3-) -> CMP + H+ + IDP(3-)  (cytosol)
   Genes: EFKG_RS14935 or WP_002357612.1

64. Nucleoside-Diphosphate Kinase (ATP:IDP) (NDPK9), EC 2.7.4.6
   ATP + IDP(3-) <-> ADP + ITP(3-)  (cytosol)
   Genes: EFKG_RS08670 or WP_002381321.1

65. Deoxyadenosine Deaminase (DADA), EC 3.5.4.4
   2-deoxyadenosine + H2O + H+ -> Deoxyinosine + Ammonium  (cytosol)
   Genes: WP_002376372.1 or EFKG_RS09520

66. Deoxyadenosine Kinase (DADNK), EC 2.7.1.145, 2.7.1.74, 2.7.1.76
   ATP + 2-deoxyadenosine -> ADP + dAMP(2-) + H+  (cytosol)
   Genes: (EFKG_RS07275 or WP_002355594.1) and EFKG_RS07275

67. 5-Nucleotidase (dAMP) (NTD6), EC 3.1.3.5, 3.1.3.89
   dAMP(2-) + H2O -> 2-deoxyadenosine + phosphate  (cytosol)
   Genes: EFKG_RS09260 or WP_025187195.1

68. Guanylate Kinase (GMP:ATP) (GK1), EC 2.7.4.8
   ATP + GMP <-> ADP + GDP  (cytosol)
   Genes: (WP_002367148.1 or WP_002354915.1 or EFKG_RS11070 or EFKG_RS04820) or (WP_002367148.1 or WP_002354915.1 or EFKG_RS11070 or EFKG_RS04820)

69. GMP Reductase (GMPR), EC 1.7.1.7
   GMP + 2 H+ + NADPH -> IMP + NADP+ + Ammonium  (cytosol)
   Genes: 565649.5.1220.peg

70. IMP Dehydrogenase (IMPD), EC 1.1.1.205
   H2O + IMP + NAD+ -> H+ + NADH + Xanthosine 5-phosphate  (cytosol)
   Genes: 565649.5.1046_19.peg or 565649.5.1541_19.peg

71. GMP Synthase (GMPS2), EC 6.3.5.2
   ATP + L-glutamine + H2O + Xanthosine 5-phosphate -> AMP + L-glutamate + GMP + 2 H+ + Diphosphate  (cytosol)
   Genes: 565649.5.884_17.peg

72. 5-Nucleotidase (GMP) (NTD9), EC 3.1.3.5
   GMP + H2O -> Guanosine + phosphate  (cytosol)
   Genes: EFKG_RS09260 or WP_025187195.1

73. Guanosine ribohydrolase (GNNUC), EC 3.2.2.1
   Guanosine + H2O -> Guanine + D-ribose  (cytosol)
   Genes: EFKG_RS13310 or WP_002376589.1

74. 5-Nucleotidase (XMP) (NTD10), EC 3.1.3.5
   H2O + Xanthosine 5-phosphate -> phosphate + xanthosine  (cytosol)
   Genes: EFKG_RS09260 or WP_025187195.1

75. Xanthosine hydrolase (XTSNH), EC 3.2.2.8
   H2O + xanthosine -> D-ribose + Xanthine  (cytosol)
   Genes: WP_002376589.1 or EFKG_RS13310